# Biosynthesis of cofactors - Kosakonia oryzendophytica (part 2 of 2)
KEGG pathway koo01240
Organism: Kosakonia oryzendophytica (Prokaryotes > Bacteria > Enterobacteria > Kosakonia)
Derived from the reference map by orthology, which does not show that the pathway is active here.
Only part of this genome's gene assignments is listed here.

[Thiamine biosynthesis, prokaryotes, AIR (+ DXP/tyrosine) => TMP/TPP (module M00127, complete in this genome)]
8) 4-Amino-5-hydroxymethyl-2-methylpyrimidine diphosphate + 2-(2-Carboxy-4-methylthiazol-5-yl)ethyl phosphate => Thiamin monophosphate. 4-Amino-5-hydroxymethyl-2-methylpyrimidine diphosphate + 2-(2-Carboxy-4-methylthiazol-5-yl)ethyl phosphate <=> Thiamin monophosphate + Diphosphate + CO2 (R10712, EC 2.5.1.3). Catalysed by thiamine-phosphate pyrophosphorylase: thiE (O9K67_23265).
9) Thiamin monophosphate => Thiamin diphosphate. ATP + Thiamin monophosphate <=> ADP + Thiamin diphosphate (R00617, EC 2.7.4.16). Catalysed by thiamine-monophosphate kinase: thiL (O9K67_19325).

[Pyridoxal phosphate biosynthesis, erythrose-4P => pyridoxal-P (module M00124, complete in this genome)]
1) D-Erythrose 4-phosphate <=> 4-Phospho-D-erythronate. D-Erythrose 4-phosphate + NAD+ + H2O <=> 4-Phospho-D-erythronate + NADH + H+ (R01825, EC 1.2.1.72). Catalysed by D-erythrose 4-phosphate dehydrogenase: epd (O9K67_04075).
2) 4-Phospho-D-erythronate <=> 2-Oxo-3-hydroxy-4-phosphobutanoate. 4-Phospho-D-erythronate + NAD+ <=> 2-Oxo-3-hydroxy-4-phosphobutanoate + NADH + H+ (R04210, EC 1.1.1.290). Catalysed by erythronate-4-phosphate dehydrogenase: pdxB (O9K67_07575).
3) 2-Oxo-3-hydroxy-4-phosphobutanoate <=> O-Phospho-4-hydroxy-L-threonine. O-Phospho-4-hydroxy-L-threonine + 2-Oxoglutarate <=> 2-Oxo-3-hydroxy-4-phosphobutanoate + L-Glutamate (R05085, EC 2.6.1.52). Catalysed by phosphoserine aminotransferase: serC (O9K67_16140).
4) O-Phospho-4-hydroxy-L-threonine => 2-Amino-3-oxo-4-phosphonooxybutyrate. O-Phospho-4-hydroxy-L-threonine + NAD+ <=> 2-Amino-3-oxo-4-phosphonooxybutyrate + NADH + H+ (R05681, EC 1.1.1.262). Catalysed by 4-hydroxythreonine-4-phosphate dehydrogenase: pdxA (O9K67_20845).
5) 2-Amino-3-oxo-4-phosphonooxybutyrate => 3-Amino-2-oxopropyl phosphate. 2-Amino-3-oxo-4-phosphonooxybutyrate <=> 3-Amino-2-oxopropyl phosphate + CO2 (R07406, EC 1.1.1.262). Catalysed by 4-hydroxythreonine-4-phosphate dehydrogenase: pdxA.
6) 3-Amino-2-oxopropyl phosphate => Pyridoxine phosphate. 3-Amino-2-oxopropyl phosphate + 1-Deoxy-D-xylulose 5-phosphate <=> Pyridoxine phosphate + Orthophosphate + 2 H2O (R05838, EC 2.6.99.2). Catalysed by pyridoxine 5-phosphate synthase: pdxJ (O9K67_06440).
7) Pyridoxine phosphate => Pyridoxal phosphate. Pyridoxine phosphate + Oxygen <=> Hydrogen peroxide + Pyridoxal phosphate (R00278, EC 1.4.3.5). Catalysed by pyridoxamine 5'-phosphate oxidase: pdxH (O9K67_13800).

[De novo pyrimidine biosynthesis, glutamine (+ PRPP) => UMP (module M00051, complete in this genome)]
1) L-Glutamine => Carbamoyl phosphate. 2 ATP + L-Glutamine + HCO3- + H2O <=> 2 ADP + Orthophosphate + L-Glutamate + Carbamoyl phosphate (R00575, EC 6.3.5.5). Catalysed by carbamoyl-phosphate synthase large subunit: carB (O9K67_20885); carbamoyl-phosphate synthase small subunit: carA (O9K67_20890).
2) Carbamoyl phosphate => N-Carbamoyl-L-aspartate. Carbamoyl phosphate + L-Aspartate <=> Orthophosphate + N-Carbamoyl-L-aspartate (R01397, EC 2.1.3.2). Catalysed by aspartate carbamoyltransferase catalytic subunit: pyrB (O9K67_21925); aspartate carbamoyltransferase regulatory subunit: pyrI (O9K67_21930).
3) N-Carbamoyl-L-aspartate => (S)-Dihydroorotate. (S)-Dihydroorotate + H2O <=> N-Carbamoyl-L-aspartate (R01993, EC 3.5.2.3). Catalysed by dihydroorotase: O9K67_21995.
4) (S)-Dihydroorotate => Orotate. (S)-Dihydroorotate + Quinone <=> Orotate + Hydroquinone (R01868, EC 1.3.5.2). Catalysed by dihydroorotate dehydrogenase: pyrD (O9K67_15985).
5) Orotate + 5-Phospho-alpha-D-ribose 1-diphosphate => Orotidine 5'-phosphate. Orotidine 5'-phosphate + Diphosphate <=> Orotate + 5-Phospho-alpha-D-ribose 1-diphosphate (R01870, EC 2.4.2.10). Catalysed by orotate phosphoribosyltransferase: pyrE (O9K67_00545).
6) Orotidine 5'-phosphate => UMP. Orotidine 5'-phosphate <=> UMP + CO2 (R00965, EC 4.1.1.23). Catalysed by orotidine-5'-phosphate decarboxylase: pyrF (O9K67_11670).

[Pyrimidine ribonucleotide biosynthesis, UMP => UDP/UTP,CDP/CTP (module M00052, complete in this genome)]
1) UMP <=> UDP. ATP + UMP <=> ADP + UDP (R00158, EC 2.7.4.22). Catalysed by uridylate kinase: pyrH (O9K67_20320).
2) UDP <=> UTP. ATP + UDP <=> ADP + UTP (R00156, EC 2.7.4.6). Catalysed by nucleoside-diphosphate kinase: ndk (O9K67_06640).
3) UTP => CTP. ATP + UTP + Ammonia <=> ADP + Orthophosphate + CTP (R00571, EC 6.3.4.2). Catalysed by CTP synthase: pyrG (O9K67_19965). Alternatively: ATP + UTP + L-Glutamine + H2O <=> ADP + Orthophosphate + CTP + L-Glutamate (R00573, EC 6.3.4.2). Catalysed by CTP synthase: pyrG.
4) CTP <=> CDP. ATP + CDP <=> ADP + CTP (R00570, EC 2.7.4.6). Catalysed by nucleoside-diphosphate kinase: ndk.

[NAD biosynthesis, aspartate => quinolinate => NAD (module M00115, complete in this genome)]
1) L-Aspartate => Iminoaspartate. L-Aspartate + Oxygen <=> Iminoaspartate + Hydrogen peroxide (R00481, EC 1.4.3.16). Catalysed by L-aspartate oxidase: nadB (O9K67_06390).
2) Iminoaspartate => Quinolinate. Quinolinate + 2 H2O + Orthophosphate <=> Iminoaspartate + Glycerone phosphate (R04292, EC 2.5.1.72). Catalysed by quinolinate synthase: nadA (O9K67_17095).
3) Quinolinate => Nicotinate D-ribonucleotide. Nicotinate D-ribonucleotide + Diphosphate + CO2 <=> Quinolinate + 5-Phospho-alpha-D-ribose 1-diphosphate (R03348, EC 2.4.2.19). Catalysed by nicotinate-nucleotide pyrophosphorylase (carboxylating): nadC (O9K67_20585).
4) Nicotinate D-ribonucleotide => Deamino-NAD+. ATP + Nicotinate D-ribonucleotide <=> Diphosphate + Deamino-NAD+ (R03005, EC 2.7.7.18). Catalysed by nicotinate-nucleotide adenylyltransferase: nadD (O9K67_17490).
5) Deamino-NAD+ => NAD+. ATP + Deamino-NAD+ + Ammonia <=> AMP + Diphosphate + NAD+ (R00189, EC 6.3.1.5). Catalysed by NAD+ synthase: nadE (O9K67_14520).

[Coenzyme A biosynthesis, pantothenate => CoA (module M00120, complete in this genome)]
1) Pantothenate => D-4'-Phosphopantothenate. ATP + Pantothenate <=> ADP + D-4'-Phosphopantothenate (R03018, EC 2.7.1.33). Catalysed by type I pantothenate kinase: coaA (O9K67_23385).
2) D-4'-Phosphopantothenate => (R)-4'-Phosphopantothenoyl-L-cysteine. CTP + D-4'-Phosphopantothenate + L-Cysteine <=> CMP + Diphosphate + (R)-4'-Phosphopantothenoyl-L-cysteine (R04231, EC 6.3.2.5). Catalysed by phosphopantothenoylcysteine decarboxylase / phosphopantothenate---cysteine ligase: coaBC (O9K67_00565).
3) (R)-4'-Phosphopantothenoyl-L-cysteine => Pantetheine 4'-phosphate. (R)-4'-Phosphopantothenoyl-L-cysteine <=> Pantetheine 4'-phosphate + CO2 (R03269, EC 4.1.1.36). Catalysed by phosphopantothenoylcysteine decarboxylase / phosphopantothenate---cysteine ligase: coaBC.
4) Pantetheine 4'-phosphate => Dephospho-CoA. ATP + Pantetheine 4'-phosphate <=> Diphosphate + Dephospho-CoA (R03035, EC 2.7.7.3). Catalysed by pantetheine-phosphate adenylyltransferase: coaD (O9K67_00590).
5) Dephospho-CoA => CoA. ATP + Dephospho-CoA <=> ADP + CoA (R00130, EC 2.7.1.24). Catalysed by dephospho-CoA kinase: coaE (O9K67_20610).

[Biotin biosynthesis, pimeloyl-ACP/CoA => biotin (module M00123, complete in this genome)]
1) Pimeloyl-[acyl-carrier protein] => 8-Amino-7-oxononanoate. Pimeloyl-[acyl-carrier protein] + L-Alanine <=> 8-Amino-7-oxononanoate + Acyl-carrier protein + CO2 (R10124, EC 2.3.1.47). Catalysed by 8-amino-7-oxononanoate synthase: bioF (O9K67_16980).
2) New starting compound: Pimeloyl-CoA => 8-Amino-7-oxononanoate. Pimeloyl-CoA + L-Alanine <=> 8-Amino-7-oxononanoate + CoA + CO2 (R03210, EC 2.3.1.47). Catalysed by 8-amino-7-oxononanoate synthase: bioF.
3) 8-Amino-7-oxononanoate => 7,8-Diaminononanoate. S-Adenosyl-L-methionine + 8-Amino-7-oxononanoate <=> S-Adenosyl-4-methylthio-2-oxobutanoate + 7,8-Diaminononanoate (R03231, EC 2.6.1.62). Catalysed by adenosylmethionine---8-amino-7-oxononanoate aminotransferase: bioA (O9K67_16990).
4) 7,8-Diaminononanoate => Dethiobiotin. ATP + 7,8-Diaminononanoate + CO2 <=> ADP + Orthophosphate + Dethiobiotin (R03182, EC 6.3.3.3). Catalysed by dethiobiotin synthetase: bioD (O9K67_13385), bioD (O9K67_16970).
5) Dethiobiotin => Biotin. Dethiobiotin + Sulfur donor + 2 S-Adenosyl-L-methionine + 2 e- + 2 H+ <=> Biotin + 2 L-Methionine + 2 5'-Deoxyadenosine (R01078, EC 2.8.1.6). Catalysed by biotin synthase: bioB (O9K67_16985).

[Molybdenum cofactor biosynthesis, GTP => molybdenum cofactor (module M00880, complete in this genome)]
1) GTP => (8S)-3',8-Cyclo-7,8-dihydroguanosine 5'-triphosphate. GTP + S-Adenosyl-L-methionine + Reduced acceptor <=> (8S)-3',8-Cyclo-7,8-dihydroguanosine 5'-triphosphate + 5'-Deoxyadenosine + L-Methionine + Acceptor (R09394, EC 4.1.99.22). Catalysed by GTP 3',8-cyclase: moaA (O9K67_16935).
2) (8S)-3',8-Cyclo-7,8-dihydroguanosine 5'-triphosphate => Precursor Z. (8S)-3',8-Cyclo-7,8-dihydroguanosine 5'-triphosphate + H2O <=> Precursor Z + Diphosphate (R11372, EC 4.6.1.17). Catalysed by cyclic pyranopterin monophosphate synthase: moaC (O9K67_16925).
3) Precursor Z => Molybdopterin. Precursor Z + 2 Thiocarboxy-[sulfur-carrier protein] <=> Molybdopterin + 2 Sulfur-carrier protein (R09395, EC 2.8.1.12). Catalysed by molybdopterin synthase catalytic subunit: moaE (O9K67_16915).
4) Molybdopterin => Adenylated molybdopterin. ATP + Molybdopterin <=> Diphosphate + Adenylated molybdopterin (R09726, EC 2.7.7.75). Catalysed by molybdopterin adenylyltransferase: moaB (O9K67_16930); molybdopterin adenylyltransferase: mog (O9K67_20975).
5) Adenylated molybdopterin => Molybdoenzyme molybdenum cofactor. Adenylated molybdopterin + Molybdate <=> Molybdoenzyme molybdenum cofactor + AMP + H2O (R09735, EC 2.10.1.1). Catalysed by molybdopterin molybdotransferase: moeA (O9K67_16655).

[Adenine ribonucleotide biosynthesis, IMP => ADP,ATP (module M00049, complete in this genome)]
1) IMP => N6-(1,2-Dicarboxyethyl)-AMP. GTP + IMP + L-Aspartate <=> GDP + Orthophosphate + N6-(1,2-Dicarboxyethyl)-AMP (R01135, EC 6.3.4.4). Catalysed by adenylosuccinate synthase: purA (O9K67_22305).
2) N6-(1,2-Dicarboxyethyl)-AMP => AMP. N6-(1,2-Dicarboxyethyl)-AMP <=> Fumarate + AMP (R01083, EC 4.3.2.2). Catalysed by adenylosuccinate lyase: purB (O9K67_01465), purB (O9K67_14890).
3) AMP => ADP. ATP + AMP <=> 2 ADP (R00127, EC 2.7.4.3). Catalysed by adenylate kinase: adk (O9K67_18890).
4) ADP => ATP. ATP + NDP <=> ADP + Nucleoside triphosphate (R00331, EC 2.7.4.6). Catalysed by nucleoside-diphosphate kinase: ndk.

[Pantothenate biosynthesis, valine/L-aspartate => pantothenate (module M00119, complete in this genome)]
1) L-Valine <=> 3-Methyl-2-oxobutanoic acid. L-Valine + 2-Oxoglutarate <=> 3-Methyl-2-oxobutanoic acid + L-Glutamate (R01214, EC 2.6.1.42). Catalysed by branched-chain amino acid aminotransferase: ilvE (O9K67_23790).
2) 3-Methyl-2-oxobutanoic acid => 2-Dehydropantoate. 5,10-Methylenetetrahydrofolate + 3-Methyl-2-oxobutanoic acid + H2O <=> Tetrahydrofolate + 2-Dehydropantoate (R01226, EC 2.1.2.11). Catalysed by 3-methyl-2-oxobutanoate hydroxymethyltransferase: panB (O9K67_20460).
3) 2-Dehydropantoate => (R)-Pantoate. Reaction R02472.
4) New starting compound: L-Aspartate => beta-Alanine. L-Aspartate <=> beta-Alanine + CO2 (R00489, EC 4.1.1.11). Catalysed by aspartate 1-decarboxylase: panD (O9K67_20470).
5) (R)-Pantoate + beta-Alanine => Pantothenate. ATP + (R)-Pantoate + beta-Alanine <=> AMP + Diphosphate + Pantothenate (R02473, EC 6.3.2.1). Catalysed by pantoate--beta-alanine ligase: panC (O9K67_20465).

[Lipoic acid biosynthesis, plants and bacteria, octanoyl-ACP => dihydrolipoyl-E2/H (module M00881, complete in this genome)]
1) Octanoyl-[acp] => [Lipoyl-carrier protein E2]-N6-octanoyl-L-lysine. Octanoyl-[acp] + Lipoyl-carrier protein E2 <=> [Lipoyl-carrier protein E2]-N6-octanoyl-L-lysine + Acyl-carrier protein (R12427, EC 2.3.1.181). Catalysed by lipoyl(octanoyl) transferase: lipB (O9K67_17540).
2) [Lipoyl-carrier protein E2]-N6-octanoyl-L-lysine => Enzyme N6-(dihydrolipoyl)lysine. [Lipoyl-carrier protein E2]-N6-octanoyl-L-lysine + [Fe-S] cluster scaffold protein carrying a [4Fe-4S]2+ cluster + 2 S-Adenosyl-L-methionine + 2 Reduced [2Fe-2S] ferredoxin + 8 H+ <=> Enzyme N6-(dihydrolipoyl)lysine + [Fe-S] cluster scaffold protein + 2 Hydrogen sulfide + 4 Fe2+ + 2 L-Methionine + 2 5'-Deoxyadenosine + 2 Oxidized [2Fe-2S] ferredoxin (R12423, EC 2.8.1.8). Catalysed by lipoyl synthase: lipA (O9K67_17550).
3) From the substrate of step 1: Octanoyl-[acp] => [Glycine cleavage system H]-N6-octanoyl-L-lysine. Octanoyl-[acp] + Glycine cleavage system H <=> [Glycine cleavage system H]-N6-octanoyl-L-lysine + Acyl-carrier protein (R12428, EC 2.3.1.181). Catalysed by lipoyl(octanoyl) transferase: lipB.
4) [Glycine cleavage system H]-N6-octanoyl-L-lysine => Dihydrolipoylprotein. [Glycine cleavage system H]-N6-octanoyl-L-lysine + [Fe-S] cluster scaffold protein carrying a [4Fe-4S]2+ cluster + 2 S-Adenosyl-L-methionine + 2 Reduced [2Fe-2S] ferredoxin + 8 H+ <=> Dihydrolipoylprotein + [Fe-S] cluster scaffold protein + 2 Hydrogen sulfide + 4 Fe2+ + 2 L-Methionine + 2 5'-Deoxyadenosine + 2 Oxidized [2Fe-2S] ferredoxin (R12424, EC 2.8.1.8). Catalysed by lipoyl synthase: lipA.

[Glutathione biosynthesis, glutamate => glutathione (module M00118, complete in this genome)]
1) L-Glutamate => gamma-L-Glutamyl-L-cysteine. ATP + L-Glutamate + L-Cysteine <=> ADP + Orthophosphate + gamma-L-Glutamyl-L-cysteine (R00894, EC 6.3.2.2). Catalysed by glutamate---cysteine ligase: gshA (O9K67_05400).
2) gamma-L-Glutamyl-L-cysteine => Glutathione. ATP + gamma-L-Glutamyl-L-cysteine + Glycine <=> ADP + Orthophosphate + Glutathione (R00497, EC 6.3.2.3). Catalysed by glutathione synthase: gshB (O9K67_04020).

[C1-unit interconversion, prokaryotes (module M00140, partly present)]
1) Tetrahydrofolate => 5,10-Methylenetetrahydrofolate. 5,10-Methylenetetrahydrofolate + Glycine + H2O <=> Tetrahydrofolate + L-Serine (R00945, EC 2.1.2.1). Catalysed by glycine hydroxymethyltransferase: glyA (O9K67_06510).
2) 5,10-Methylenetetrahydrofolate <=> 5,10-Methenyltetrahydrofolate. 5,10-Methylenetetrahydrofolate + NADP+ <=> 5,10-Methenyltetrahydrofolate + NADPH (R01220, EC 1.5.1.5). Catalysed by methylenetetrahydrofolate dehydrogenase (NADP+) / methenyltetrahydrofolate cyclohydrolase: folD (O9K67_18715).
3) 5,10-Methenyltetrahydrofolate <=> 10-Formyltetrahydrofolate. 5,10-Methenyltetrahydrofolate + H2O <=> 10-Formyltetrahydrofolate + H+ (R01655, EC 3.5.4.9). Catalysed by methylenetetrahydrofolate dehydrogenase (NADP+) / methenyltetrahydrofolate cyclohydrolase: folD.
4) 10-Formyltetrahydrofolate => Tetrahydrofolate. Reaction R00943.

[Further reactions]
- Cobalt-precorrin 5A => Cobalt-precorrin 5B. Cobalt-precorrin 5A + H2O <=> Cobalt-precorrin 5B + Acetaldehyde (R07772, EC 3.7.1.12). Catalysed by cobalt-precorrin 5A hydrolase: cbiG (O9K67_08860).
- Cobalt-precorrin 5B => Cobalt-precorrin 6. Cobalt-precorrin 5B + S-Adenosyl-L-methionine <=> Cobalt-precorrin 6 + S-Adenosyl-L-homocysteine (R07773, EC 2.1.1.195). Catalysed by cobalt-precorrin-5B (C1)-methyltransferase: cbiD (O9K67_08840).
- Cobalt-precorrin 7 => Cobalt-precorrin 8. Cobalt-precorrin 7 + S-Adenosyl-L-methionine <=> Cobalt-precorrin 8 + S-Adenosyl-L-homocysteine (R07775, EC 2.1.1.289). Catalysed by cobalt-precorrin-7 (C5)-methyltransferase: cbiE (O9K67_08845).
- Coproporphyrin III => Fe-coproporphyrin III. Fe-coproporphyrin III + 2 H+ <=> Coproporphyrin III + Fe2+ (R11329, EC 4.99.1.9). Catalysed by protoporphyrin/coproporphyrin ferrochelatase: hemH.
- D-Fructose 6-phosphate => D-Mannose 6-phosphate. D-Mannose 6-phosphate <=> D-Fructose 6-phosphate (R00772, EC 5.3.1.8). Catalysed by mannose-6-phosphate isomerase: manA (O9K67_13705).
- D-Glucose 1-phosphate => UDP-glucose. UTP + D-Glucose 1-phosphate <=> Diphosphate + UDP-glucose (R00289, EC 2.7.7.9). Catalysed by UTP--glucose-1-phosphate uridylyltransferase: galU (O9K67_04390), galF (O9K67_08630), galU (O9K67_11450).
- UDP-glucose => UDP-glucuronate. UDP-glucose + H2O + 2 NAD+ <=> UDP-glucuronate + 2 NADH + 2 H+ (R00286, EC 1.1.1.22). Catalysed by UDPglucose 6-dehydrogenase: ugd (O9K67_08725).
- Thiamin monophosphate => Thiamine. Thiamin monophosphate + H2O <=> Thiamine + Orthophosphate (R02135, EC 3.1.3.1). Catalysed by alkaline phosphatase: phoA.
- 8-Amino-7-(carboxyamino)nonanoate => Dethiobiotin. 8-Amino-7-(carboxyamino)nonanoate + ATP <=> Dethiobiotin + ADP + Orthophosphate (R12934, EC 6.3.3.3). Catalysed by dethiobiotin synthetase: bioD.
- Chorismate => 4-Amino-4-deoxychorismate. Chorismate + L-Glutamine <=> 4-Amino-4-deoxychorismate + L-Glutamate (R01716, EC 2.6.1.85). Catalysed by para-aminobenzoate synthetase component II: pabA (O9K67_02110); para-aminobenzoate synthetase component I: pabB (O9K67_10585).
- 4-Amino-4-deoxychorismate => 4-Aminobenzoate. 4-Amino-4-deoxychorismate <=> 4-Aminobenzoate + Pyruvate (R05553, EC 4.1.3.38). Catalysed by 4-amino-4-deoxychorismate lyase: pabC (O9K67_15065).
- Phylloquinone => Phylloquinol. Phylloquinone + NADH + H+ <=> Phylloquinol + NAD+ (R03816, EC 1.6.5.2). Catalysed by NAD(P)H dehydrogenase (quinone): O9K67_05050, O9K67_21460; NAD(P)H dehydrogenase (quinone): wrbA (O9K67_15490), O9K67_21575; NAD(P)H dehydrogenase (quinone): O9K67_22135.
- Heme => Heme O. Heme + H2O + trans,trans-Farnesyl diphosphate <=> Heme O + Diphosphate (R07411, EC 2.5.1.141). Catalysed by heme o synthase: cyoE (O9K67_19270).
- GTP => 7,8-Dihydroneopterin 3'-triphosphate. GTP + H2O <=> 7,8-Dihydroneopterin 3'-triphosphate + Formate (R00424, EC 3.5.4.16). Catalysed by GTP cyclohydrolase IA: folE.
- 7,8-Dihydroneopterin 3'-triphosphate => 6-Pyruvoyltetrahydropterin. 7,8-Dihydroneopterin 3'-triphosphate <=> 6-Pyruvoyltetrahydropterin + Triphosphate (R04286, EC 4.2.3.12). Catalysed by 6-pyruvoyltetrahydropterin/6-carboxytetrahydropterin synthase: queD (O9K67_19935).
- 4-Methyl-5-(2-phosphooxyethyl)thiazole + 4-Amino-5-hydroxymethyl-2-methylpyrimidine diphosphate => Thiamin monophosphate. 4-Amino-5-hydroxymethyl-2-methylpyrimidine diphosphate + 4-Methyl-5-(2-phosphooxyethyl)thiazole <=> Diphosphate + Thiamin monophosphate (R03223, EC 2.5.1.3). Catalysed by thiamine-phosphate pyrophosphorylase: thiE.
- Menaquinone => Menaquinol. Menaquinone + H+ + NADH <=> Menaquinol + NAD+ (R02964, EC 1.6.5.2). Catalysed by NAD(P)H dehydrogenase (quinone): O9K67_05050, O9K67_21460; NAD(P)H dehydrogenase (quinone): wrbA, O9K67_21575; NAD(P)H dehydrogenase (quinone): O9K67_22135.
- NAD+ => NADP+. ATP + NAD+ <=> ADP + NADP+ (R00104, EC 2.7.1.23). Catalysed by NAD+ kinase: nadK (O9K67_06055).
- Dihydrofolate <=> Folate. Dihydrofolate + NAD+ <=> Folate + NADH + H+ (R02235, EC 1.5.1.3). Catalysed by dihydrofolate reductase: folA.
- Folate => Tetrahydrofolate. Tetrahydrofolate + 2 NAD+ <=> Folate + 2 NADH + 2 H+ (R00937, EC 1.5.1.3). Catalysed by dihydrofolate reductase: folA.
- Tetrahydrofolate <=> THF-L-glutamate. ATP + Tetrahydrofolate + L-Glutamate <=> ADP + Orthophosphate + THF-L-glutamate (R00942, EC 6.3.2.17). Catalysed by dihydrofolate synthase / folylpolyglutamate synthase: folC.
- Folate => Tetrahydrofolate. Tetrahydrofolate + 2 NADP+ <=> Folate + 2 NADPH + 2 H+ (R00940, EC 1.5.1.3). Catalysed by dihydrofolate reductase: folA.
- Dihydrofolate <=> Folate. Dihydrofolate + NADP+ <=> Folate + NADPH + H+ (R02236, EC 1.5.1.3). Catalysed by dihydrofolate reductase: folA.
- UDP-glucuronate <=> UDP-D-galacturonate (R01385, EC 5.1.3.6). Catalysed by UDP-glucuronate 4-epimerase: O9K67_08730.
- 4-Amino-5-hydroxymethyl-2-methylpyrimidine => 4-Amino-2-methyl-5-(phosphooxymethyl)pyrimidine. ATP + 4-Amino-5-hydroxymethyl-2-methylpyrimidine <=> ADP + 4-Amino-2-methyl-5-(phosphooxymethyl)pyrimidine (R03471, EC 2.7.1.49). Catalysed by hydroxymethylpyrimidine/phosphomethylpyrimidine kinase: thiD.
- 5-(2-Hydroxyethyl)-4-methylthiazole => 4-Methyl-5-(2-phosphooxyethyl)thiazole. ATP + 5-(2-Hydroxyethyl)-4-methylthiazole <=> ADP + 4-Methyl-5-(2-phosphooxyethyl)thiazole (R04448, EC 2.7.1.50). Catalysed by hydroxyethylthiazole kinase: thiM (O9K67_08420).
- Enzyme N6-(dihydrolipoyl)lysine <=> Enzyme N6-(lipoyl)lysine. Enzyme N6-(dihydrolipoyl)lysine + NAD+ <=> Enzyme N6-(lipoyl)lysine + NADH + H+ (R07618, EC 1.8.1.4). Catalysed by dihydrolipoyl dehydrogenase: lpdA (O9K67_20540).
- Pyridoxal <=> Pyridoxal phosphate. ATP + Pyridoxal <=> ADP + Pyridoxal phosphate (R00174, EC 2.7.1.35). Catalysed by pyridoxine kinase: pdxK (O9K67_07035), pdxY (O9K67_13790).
- L-Methionine => S-Adenosyl-L-methionine. Orthophosphate + Diphosphate + S-Adenosyl-L-methionine <=> ATP + L-Methionine + H2O (R00177, EC 2.5.1.6). Catalysed by S-adenosylmethionine synthetase: metK (O9K67_04045).
- Nicotinamide => Nicotinate. Nicotinamide + H2O <=> Nicotinate + Ammonia (R01268, EC 3.5.1.19). Catalysed by nicotinamidase/pyrazinamidase: pncA (O9K67_14620).
- Nicotinate => Nicotinate D-ribonucleotide. Nicotinate D-ribonucleotide + Diphosphate + ADP + Orthophosphate <=> Nicotinate + 5-Phospho-alpha-D-ribose 1-diphosphate + ATP + H2O + H+ (R01724, EC 6.3.4.21). Catalysed by nicotinate phosphoribosyltransferase: pncB (O9K67_16020).
- Cob(I)alamin => Cobamide coenzyme. ATP + Cob(I)alamin <=> Triphosphate + Cobamide coenzyme (R01492, EC 2.5.1.17). Catalysed by cob(I)alamin adenosyltransferase: cobO.
- Pyridoxine <=> Pyridoxine phosphate. ATP + Pyridoxine <=> ADP + Pyridoxine phosphate (R01909, EC 2.7.1.35). Catalysed by pyridoxine kinase: pdxK, pdxY.
- L-Cysteine => [Enzyme]-S-sulfanylcysteine. [Enzyme]-cysteine + L-Cysteine <=> [Enzyme]-S-sulfanylcysteine + L-Alanine (R07460, EC 2.8.1.7). Catalysed by cysteine desulfurase: iscS (O9K67_06560), nifS (O9K67_13010).
- Octanoic acid => [Lipoyl-carrier protein E2]-N6-octanoyl-L-lysine. ATP + Octanoic acid + Lipoyl-carrier protein E2 <=> [Lipoyl-carrier protein E2]-N6-octanoyl-L-lysine + AMP + Diphosphate (R12429, EC 6.3.1.20). Catalysed by lipoate---protein ligase: lplA (O9K67_21105).
- 7,8-Dihydrobiopterin => Tetrahydrobiopterin. Tetrahydrobiopterin + NADP+ <=> 7,8-Dihydrobiopterin + NADPH + H+ (R11765, EC 1.5.1.3). Catalysed by dihydrofolate reductase: folA.
- THF-polyglutamate <=> THF-polyglutamate. ATP + THF-polyglutamate(n) + L-Glutamate <=> ADP + Orthophosphate + THF-polyglutamate(n+1) (R04241, EC 6.3.2.17). Catalysed by dihydrofolate synthase / folylpolyglutamate synthase: folC.

[Modules complete in this genome]
- Riboflavin biosynthesis, plants and bacteria, GTP => riboflavin/FMN/FAD (M00125)
- Tetrahydrofolate biosynthesis, GTP => THF (M00126)
- Thiamine biosynthesis, prokaryotes, AIR (+ DXP/tyrosine) => TMP/TPP (M00127)
- Adenine ribonucleotide biosynthesis, IMP => ADP,ATP (M00049)
- De novo pyrimidine biosynthesis, glutamine (+ PRPP) => UMP (M00051)
- Pyrimidine ribonucleotide biosynthesis, UMP => UDP/UTP,CDP/CTP (M00052)
- NAD biosynthesis, aspartate => quinolinate => NAD (M00115)
- Menaquinone biosynthesis, chorismate (+ polyprenyl-PP) => menaquinol (M00116)
- Ubiquinone biosynthesis, prokaryotes, chorismate (+ polyprenyl-PP) => ubiquinol (M00117)
- Glutathione biosynthesis, glutamate => glutathione (M00118)
- Pantothenate biosynthesis, valine/L-aspartate => pantothenate (M00119)
- Coenzyme A biosynthesis, pantothenate => CoA (M00120)
- Heme biosynthesis, plants and bacteria, glutamate => heme (M00121)
- Cobalamin biosynthesis, cobyrinate a,c-diamide => cobalamin (M00122)
- Biotin biosynthesis, pimeloyl-ACP/CoA => biotin (M00123)
- Pyridoxal phosphate biosynthesis, erythrose-4P => pyridoxal-P (M00124)
- Pimeloyl-ACP biosynthesis, BioC-BioH pathway, malonyl-ACP => pimeloyl-ACP (M00572)
- Siroheme biosynthesis, glutamyl-tRNA => siroheme (M00846)
- Lipoic acid biosynthesis, plants and bacteria, octanoyl-ACP => dihydrolipoyl-E2/H (M00881)
- Molybdenum cofactor biosynthesis, GTP => molybdenum cofactor (M00880)
